P3_C11 (Mvgnu/glyclact): Phenylalanine metabolism
Organism: an organism or community that the file does not name
3 reactions and 2 genes.
The model file names no subsystems; reactions are grouped by the subsystem or pathway that their identifiers have in BiGG, VMH, KEGG or MetaCyc, so a group may be only a fragment of its pathway.

1. Phenethylamine oxidase (PEAMNO), EC 1.4.3.21, 1.4.3.22, 1.4.3.4, 1.4.3.6
   H2O + O2 + Phenethylamine -> Hydrogen peroxide + Ammonium + Phenylacetaldehyde  (cytosol)

2. D Amino acid dehydrogenase  phe D (PHET)
   FAD + H2O + D-phenylalanine + 2 H+ -> FADH2 + Ammonium + Phenylpyruvate  (cytosol)
   Genes: FEBAMMCA_00578

3. Phenylpyruvate:oxygen oxidoreductase (hydroxylating,decarboxylating) (PPOR), EC 1.13.11.27
   O2 + Phenylpyruvate -> 2-Hydroxyphenylacetate + CO2  (cytosol)
   Genes: FEBAMMCA_00542

Genes: FEBAMMCA_00578, FEBAMMCA_00542